One subsystem of AGORA2 Acinetobacter baumannii 3990, a genome-scale metabolic model of Acinetobacter baumannii 3990, version 2.01: 13 reactions and 14 genes.

1. 4-amino-5-hydroxymethyl-2-methylpyrimidine synthetase
   5-amino-1-(5-phospho-D-ribosyl)imidazole + H2O -> 4-Amino-5-hydroxymethyl-2-methylpyrimidine + glycolaldehyde + 0.5 O2 + phosphate  (cytosol)
   Genes: AB3990_RS0115245

2. hydroxymethylpyrimidine kinase (ATP), EC 2.7.1.49
   4-Amino-5-hydroxymethyl-2-methylpyrimidine + ATP -> 4-Amino-2-methyl-5-phosphomethylpyrimidine + ADP + H+  (cytosol)
   Genes: AB3990_RS0114905

3. phosphomethylpyrimidine kinase, EC 2.7.4.7
   4-Amino-2-methyl-5-phosphomethylpyrimidine + ATP -> 2-Methyl-4-amino-5-hydroxymethylpyrimidine diphosphate + ADP  (cytosol)
   Genes: 886888.3.2918_18.peg

4. thiamine-phosphate diphosphorylase, EC 2.5.1.3
   2-Methyl-4-amino-5-hydroxymethylpyrimidine diphosphate + 4-Methyl-5-(2-phosphoethyl)-thiazole + H+ -> Diphosphate + Thiamin monophosphate  (cytosol)
   Genes: AB3990_RS0109840

5. thiamine-phosphate kinase, EC 2.7.4.16
   ATP + Thiamin monophosphate -> ADP + Thiamine diphosphate  (cytosol)
   Genes: AB3990_RS0109035

6. Thiamine-phosphate diphosphorylase
   2-Methyl-4-amino-5-hydroxymethylpyrimidine diphosphate + 4-Methyl-5-[2-(phosphonooxy)ethyl]-1,3-thiazole-2-carboxylate + 2 H+ <-> CO2 + Diphosphate + Thiamin monophosphate  (cytosol)
   Genes: 886888.3.1938_5.peg

7. 4-amino-2-methyl-5-phosphomethylpyrimidine synthetase
   5-amino-1-(5-phospho-D-ribosyl)imidazole + H2O + NAD+ -> 4-Amino-2-methyl-5-phosphomethylpyrimidine + 2 Formate + 3 H+ + NADH  (cytosol)

8. 4-amino-2-methyl-5-phosphomethylpyrimidine synthetase
   5-amino-1-(5-phospho-D-ribosyl)imidazole + S-Adenosyl-L-methionine -> 4-Amino-2-methyl-5-phosphomethylpyrimidine + carbon monoxide + 5-Deoxyadenosine + Formate + 2 H+ + L-methionine  (cytosol)
   Genes: 886888.3.2978_16.peg

9. Glycine oxidase, EC 1.4.3.19
   Glycine + O2 -> Hydrogen peroxide + Iminoglycine  (cytosol)
   Genes: 886888.3.162.peg

10. Thiazole synthase
   1-deoxy-D-xylulose 5-phosphate + Iminoglycine + Thiocarboxy-[ThiS protein] <-> 2-[(2R,5Z)-2-Carboxy-4-methylthiazol-5(2H)-ylidene]ethyl phosphate + 2 H2O + H+ + [ThiS protein]  (cytosol)
   Genes: 886888.3.1427.peg

11. Glycine oxidase, EC 1.4.3.19, 1.4.3.3
   Glycine + H2O + O2 -> glyoxylate + Hydrogen peroxide + Ammonium  (cytosol)
   Genes: AB3990_RS0100795

12. hydroxyethylthiazole kinase, EC 2.7.1.50
   4-Methyl-5-(2-hydroxyethyl)-thiazole + ATP -> 4-Methyl-5-(2-phosphoethyl)-thiazole + ADP + H+  (cytosol)
   Genes: AB3990_RS0112900

13. thiazole phosphate synthesis
   ATP + L-cysteine + 1-deoxy-D-xylulose 5-phosphate + L-tyrosine -> 4-Hydroxy-benzyl alcohol + 4-Methyl-5-(2-phosphoethyl)-thiazole + L-alanine + AMP + CO2 + H2O + H+ + Diphosphate  (cytosol)
   Genes: AB3990_RS0107270 and unknown genes and AB3990_RS0108230 and unknown gene and AB3990_RS0107265

Subsystem: Thiamine metabolism